Sporosarcina_sp_MAG_02_testmultiplegenomes (TheMEMOLab/SalmonMicrobialGenomeAtlas_SMGA): beta-Alanine metabolism
Organism: an organism or community that the file does not name
3 reactions and 5 genes.
The model file names no subsystems; reactions are grouped by the subsystem or pathway that their identifiers have in BiGG, VMH, KEGG or MetaCyc, so a group may be only a fragment of its pathway.

reaction | equation | compartment | EC | gene rule | PMID
R_rxn00346: L aspartate 1 carboxy lyase beta alanine forming | H+ + L-Aspartate → CO2 + Beta-Alanine | cytosol | 4.1.1.11, 4.1.1.15 | Sporosarcina_sp._MAG_02__testmultiplegenomes.RAST.CDS.395 | -
R_rxn00653: 3 aminopropanal NAD plus oxidoreductase | 2 H+ + NADH + Beta-Alanine ⇌ H2O + NAD+ + Beta-Aminopropion aldehyde | cytosol | 1.2.1.-, 1.2.1.19, 1.2.1.3 | Sporosarcina_sp._MAG_02__testmultiplegenomes.RAST.CDS.979 or Sporosarcina_sp._MAG_02__testmultiplegenomes.RAST.CDS.35 or Sporosarcina_sp._MAG_02__testmultiplegenomes.RAST.CDS.834 | -
R_rxn01791: Pantoate beta alanine ligase AMP forming | ATP + Beta-Alanine + pant_R → 2 H+ + Diphosphate + AMP + pnto_R | cytosol | 6.3.2.1 | Sporosarcina_sp._MAG_02__testmultiplegenomes.RAST.CDS.396 | -

Genes: Sporosarcina_sp._MAG_02__testmultiplegenomes.RAST.CDS.395, Sporosarcina_sp._MAG_02__testmultiplegenomes.RAST.CDS.979, Sporosarcina_sp._MAG_02__testmultiplegenomes.RAST.CDS.35, Sporosarcina_sp._MAG_02__testmultiplegenomes.RAST.CDS.834, Sporosarcina_sp._MAG_02__testmultiplegenomes.RAST.CDS.396